SNB_19_Zielinski_2017_core (PhysiCelldFBA/dfba_sbml_models): Urea cycle/amino group metabolism
Organism: Homo sapiens
8 reactions and 6 genes.
The model file names no subsystems; reactions are grouped by the subsystem or pathway that their identifiers have in BiGG, VMH, KEGG or MetaCyc, so a group may be only a fragment of its pathway.

1. arginase (m), EC 3.5.3.1
   L-Arginine + H2O => Ornithine + Urea  (mitochondrion)
   Genes: ARG2

2. ornithine carbamoyltransferase, irreversible, EC 2.1.3.3
   Carbamoyl phosphate + Ornithine => L-Citrulline + H+ + Phosphate  (mitochondrion)
   Genes: OTC

3. ornithine transaminase reversible (m), EC 2.6.1.13
   2-Oxoglutarate + Ornithine <=> L-Glutamate + L-Glutamate 5-semialdehyde  (mitochondrion)
   Genes: OAT

4. glutamate 5-kinase (m), EC 2.7.2.11
   ATP + L-Glutamate => ADP + L-Glutamate 5-phosphate  (mitochondrion)
   Genes: ALDH18A1

5. glutamate-5-semialdehyde dehydrogenase (m), EC 1.2.1.41
   L-Glutamate 5-phosphate + H+ + NADPH => L-Glutamate 5-semialdehyde + NADP+ + Phosphate  (mitochondrion)
   Genes: ALDH18A1

6. Urea transport via diffusion
   Urea [cytosol] <=> Urea [mitochondrion]
   Genes: AQP9

7. glycine amidinotransferase (c), EC 2.1.4.1
   L-Arginine + Glycine <=> Guanidinoacetate + Ornithine  (cytosol)
   Genes: GATM

8. HCO3 equilibration reaction, EC 4.2.1.1
   CO2 + H2O <=> H+ + Bicarbonate  (mitochondrion)